Folate biosynthesis in Ruminococcus callidus (metagenomic species pangenome msp_0262)
Subsystem of Gut microbiome atlas model msp_0262, a genome-scale metabolic model of Ruminococcus callidus (metagenomic species pangenome msp_0262). It holds 9 reactions.
The model file names no subsystems; reactions are grouped by the subsystem or pathway that their identifiers have in BiGG, VMH, KEGG or MetaCyc, so a group may be only a fragment of its pathway.

1. GTP 7,8-8,9-dihydrolase, EC 3.5.4.16
   H2O + GTP => Formamidopyrimidine nucleoside triphosphate  (cytosol)

2. Formamidopyrimidine nucleoside triphosphate 7,8-8,9-dihydrolase, EC 3.5.4.16
   H2O + Formamidopyrimidine nucleoside triphosphate <=> Formate + H+ + 2,5-Diaminopyrimidine nucleoside triphosphate  (cytosol)

3. GTP 7,8-8,9-dihydrolase, EC 3.5.4.16, 6.-.-.-
   2,5-Diaminopyrimidine nucleoside triphosphate <=> 2,5-Diamino-6-(5'-triphosphoryl-3',4'-trihydroxy-2'-oxopentyl)- amino-4-oxopyrimidine  (cytosol)

4. 2-Amino-4-hydroxy-6-(erythro-1,2,3-trihydroxypropyl), EC 3.5.4.16
   2,5-Diamino-6-(5'-triphosphoryl-3',4'-trihydroxy-2'-oxopentyl)- amino-4-oxopyrimidine => H2O + 7,8-Dihydroneopterin 3'-triphosphate  (cytosol)

5. 2-Amino-4-hydroxy-6-(erythro-1,2,3-trihydroxypropyl), EC 4.2.3.12
   7,8-Dihydroneopterin 3'-triphosphate <=> H+ + Triphosphate + 6-Pyruvoyltetrahydropterin  (cytosol)

6. 2-Amino-4-hydroxy-6-(erythro-1,2,3-trihydroxypropyl), EC 3.1.3.1
   3 H2O + 7,8-Dihydroneopterin 3'-triphosphate => 3 Phosphate + 3 H+ + Dihydroneopterin  (cytosol)

7. Tetrahydrofolate:L-glutamate gamma-ligase (ADP-forming), EC 6.3.2.17
   ATP + L-Glutamate + Tetrahydrofolate => ADP + Phosphate + H+ + THF-L-glutamate  (cytosol)

8. 7,8-dihydropteroate:L-glutamate ligase (ADP-forming), EC 6.3.2.12, 6.3.2.17
   ATP + L-Glutamate + Dihydropteroate => ADP + Phosphate + H+ + Dihydrofolate  (cytosol)

9. ATP:2-amino-4-hydroxy-6-hydroxymethyl-7,8-dihydropteridine, EC 2.7.6.3
   ATP + 6-hydroxymethyl dihydropterin => AMP + 2-Amino-4-hydroxy-6-hydroxymethyl-7-8-dihydropteridinediphosphate  (cytosol)